1261061.4 (emmamglass/Gardnerella_Pangenome): Glycerolipid metabolism
Organism: Gardnerella pickettii JCP7719
5 reactions and 6 genes.
The model file names no subsystems; reactions are grouped by the subsystem or pathway that their identifiers have in BiGG, VMH, KEGG or MetaCyc, so a group may be only a fragment of its pathway.
Gene identifiers with a prefix, such as ctet:BN906_02139, appear to be sequence matches in KEGG and can belong to other species.

1. Phosphatidylglycerol:Membrane-Derived-Oligosaccharide-D-Glucose Glycerophosphotransferase, EC 2.7.8.20
   Phosphatidylglycerol + Diglucosyl-diacylglycerol ⇌ Glycerophosphoglycoglycerolipid + 1,2-Diacyl-sn-glycerol  (cytosol)
   Genes: ctet:BN906_02139

2. ATP:1,2-diacylglycerol 3-phosphotransferase, EC 2.7.1.107
   ATP + 1,2-Diacyl-sn-glycerol ⇌ ADP + H+ + 1,2-diacyl-sn-glycerol 3-phosphate  (cytosol)
   Genes: apr:Apre_0330 or bado:BBMN23_0398

3. Acyl-Coa:1-Acyl-Sn-Glycerol-3-Phosphate 2-O-Acyltransferase, EC 2.3.1.51
   1,2-diacyl-sn-glycerol 3-phosphate + CoA + 2 H+ ⇌ 1-Acyl-sn-glycerol 3-phosphate + Acyl-CoA  (cytosol)
   Genes: gvg:HMPREF0421_20601

4. UDPglucose:1,2-diacylglycerol 3-D-glucosyltransferase, EC 2.4.1.157, 2.4.1.336
   UDP-glucose + 1,2-Diacyl-sn-glycerol ⇌ Glcbeta1->3acyl2Gro + UDP  (cytosol)
   Genes: gvg:HMPREF0421_20434

5. Sn-Glycerol-3-Phosphate Phosphohydrolase, EC 3.1.3.21
   Glycerol-3-phosphate + H2O → Glycerol + Phosphate  (cytosol)
   Genes: gvh:HMPREF9231_0959

Genes: gvg:HMPREF0421_20601, ctet:BN906_02139, gvh:HMPREF9231_0959, apr:Apre_0330, bado:BBMN23_0398, gvg:HMPREF0421_20434